Valine, leucine and isoleucine degradation in Pseudopedobacter saltans DSM 12145
Subsystem of KBase model GCF_000190735.1, a genome-scale metabolic model of Pseudopedobacter saltans DSM 12145. It holds 18 reactions and 9 genes.
The model file names no subsystems; reactions are grouped by the subsystem or pathway that their identifiers have in BiGG, VMH, KEGG or MetaCyc, so a group may be only a fragment of its pathway.

reaction | equation | compartment | EC | gene rule | PMID
(2S,3S)-3-hydroxy-2-methylbutanoyl-CoA:NAD+ oxidoreductase | NAD + 2-methyl-3-hydroxy-butyryl-CoA ⇌ NADH + H+ + 2-Methylacetoacetyl-CoA | cytosol | 1.1.1.178, 1.1.1.35 | PEDSA_RS13070 | -
acetyl-CoA:propanoyl-CoA 2-C-acetyltransferase | Acetyl-CoA + Propionyl-CoA ⇌ CoA + 2-Methylacetoacetyl-CoA | cytosol | 2.3.1.16, 2.3.1.9 | PEDSA_RS13080 | -
2-methylpropanoyl-CoA:enzyme N6-(dihydrolipoyl)lysine S-(2-methylpropanoyl)transferase | Dihydrolipoamide + Isobutyryl-CoA ⇌ CoA + S-(2-Methylpropionyl)-dihydrolipoamide | cytosol | 2.3.1.168 | PEDSA_RS07095 | -
rxn07431 | Lipoamide + 2-Methyl-1-hydroxypropyl-TPP ⇌ TPP + S-(2-Methylpropionyl)-dihydrolipoamide | cytosol | 1.2.4.4 | PEDSA_RS09870 | -
rxn07434 | TPP + H+ + 3MOP → CO2 + 2-Methyl-1-hydroxybutyl-TPP | cytosol | 1.2.4.4 | PEDSA_RS09870 | -
rxn07435 | Lipoamide + 2-Methyl-1-hydroxybutyl-TPP ⇌ TPP + S-(2-Methylbutanoyl)-dihydrolipoamide-E | cytosol | 1.2.4.4 | PEDSA_RS09870 | -
rxn07433 | Lipoamide + 3-Methyl-1-hydroxybutyl-TPP ⇌ TPP + S-(3-Methylbutanoyl)-dihydrolipoamide-E | cytosol | 1.2.4.4 | PEDSA_RS09870 | -
rxn07430 | TPP + H+ + 3-Methyl-2-oxobutanoate → CO2 + 2-Methyl-1-hydroxypropyl-TPP | cytosol | 1.2.4.4 | PEDSA_RS09870 | -
rxn07432 | TPP + H+ + 4MOP → CO2 + 3-Methyl-1-hydroxybutyl-TPP | cytosol | 1.2.4.4 | PEDSA_RS09870 | -
3-methylbutanoyl-CoA:enzyme N6-(dihydrolipoyl)lysine S-(3-methylbutanoyl)transferase | Dihydrolipoamide + Isovaleryl-CoA ⇌ CoA + S-(3-Methylbutanoyl)-dihydrolipoamide-E | cytosol | 2.3.1.168 | PEDSA_RS07095 | -
(S)-2-methylbutanoyl-CoA:enzyme N6-(dihydrolipoyl)lysine S-(2-methylbutanoyl)transferase | Dihydrolipoamide + 2-Methylbutyryl-CoA ⇌ CoA + S-(2-Methylbutanoyl)-dihydrolipoamide-E | cytosol | 2.3.1.168 | PEDSA_RS07095 | -
L-Isoleucine:2-oxoglutarate aminotransferase | 2-Oxoglutarate + L-Isoleucine ⇌ L-Glutamate + 3MOP | cytosol | 2.6.1.42 | PEDSA_RS11800 and PEDSA_RS17930 | -
L-Valine:2-oxoglutarate aminotransferase | 2-Oxoglutarate + L-Valine ⇌ L-Glutamate + 3-Methyl-2-oxobutanoate | cytosol | 2.6.1.42, 2.6.1.6 | PEDSA_RS11800 and PEDSA_RS17930 | -
L-Leucine:2-oxoglutarate aminotransferase | 2-Oxoglutarate + L-Leucine ⇌ L-Glutamate + 4MOP | cytosol | 2.6.1.42, 2.6.1.6, 2.6.1.67 | PEDSA_RS11800 and PEDSA_RS17930 | -
L-leucine:NAD+ oxidoreductase(deaminating) | H2O + NAD + L-Leucine ⇌ NADH + NH3 + H+ + 4MOP | cytosol | 1.4.1.9 | PEDSA_RS10415 | -
L-Valine:NAD+ oxidoreductase(deaminating) | H2O + NAD + L-Valine ⇌ NADH + NH3 + H+ + 3-Methyl-2-oxobutanoate | cytosol | 1.4.1.-, 1.4.1.23, 1.4.1.9 | PEDSA_RS10415 | -
(S)-3-Hydroxyisobutyryl-CoA hydro-lyase | H2O + Methacrylyl-CoA ⇌ (S)-3-Hydroxyisobutyryl-CoA | cytosol | 4.2.1.17 | PEDSA_RS18015 and PEDSA_RS14015 | -
(2S,3S)-3-Hydroxy-2-methylbutanoyl-CoA hydro-liase | 2-methyl-3-hydroxy-butyryl-CoA ⇌ H2O + Tiglyl-CoA | cytosol | 4.2.1.17 | (PEDSA_RS18015 and PEDSA_RS14015) or PEDSA_RS13070 | -